Riboflavin metabolism in Danio rerio
Subsystem of Path2Models BMID000000142036, a genome-scale metabolic model of Danio rerio. It holds 7 reactions and 10 genes.
The model assigns no subsystems; reactions are grouped by the KEGG pathway of their KEGG reaction, so a group may be only a fragment of its pathway. Arrows are two-way because the pipeline did not curate directions.

reaction | equation | compartment | EC | gene rule | PMID
MNXR15031_i: Hydroquinone:oxygen oxidoreductase | 2 H2O + 2 1,4-benzoquinone <-> 2 hydroquinone + dioxygen | intracellular | 1.14.18.1 | tyr | -
MNXR55354_i: FAD nucleotidohydrolase | H2O + FAD <-> 2 H(+) + AMP + flavin mononucleotide | intracellular | 3.6.1.18, 3.6.1.9 | enpp1 | -
MNXR55426_i: ATP:FMN adenylyltransferase | H(+) + ATP + flavin mononucleotide <-> diphosphate(3-) + FAD | intracellular | 2.7.7.2 | flad1 | -
MNXR54973_i: riboflavin-5-phosphate phosphohydrolase (acid optimum) | H2O + flavin mononucleotide <-> riboflavin + phosphate | intracellular | 3.1.3.-, 3.1.3.2 | acp5a or acp5b or acp2 or acp1 or acp6 | -
MNXR55877_i: ATP:riboflavin 5'-phosphotransferase | H(+) + flavin mononucleotide + ADP <-> riboflavin + ATP | intracellular | 2.7.1.26 | rfk | -
MNXR57281_i: CTP:riboflavin 5'-phosphotransferase | H(+) + CDP + flavin mononucleotide <-> riboflavin + CTP(3-) | intracellular | 2.7.1.161 | rfk | -
MNXR55358_i: FADH2:NADP+ oxidoreductase | 2 H(+) + NADPH + FAD <-> H(+) + FADH2 + NADP(+) | intracellular | 1.5.1.30, 1.5.1.45 | blvrb | -

Genes: tyr, enpp1, flad1, acp5a, acp5b, acp2, acp1, acp6, rfk, blvrb